# Vancomycin resistance - Neisseria meningitidis alpha710 (serogroup B)
KEGG pathway nmp01502
Organism: Neisseria meningitidis alpha710 (serogroup B) (Prokaryotes > Bacteria > Betaproteobacteria > Neisseria)
Genes are placed on KEGG's reference pathway by orthology. The organism may not use every step.
Class: Human Diseases > Drug resistance: antimicrobial

Genes
vanX (NMBB_0474): putative D-alanyl-d-alanine dipeptidase [K08641; EC 3.4.13.22]
NMBB_0465: D-alanine--D-alanine ligase [K01921; EC 6.3.2.4]
NMBB_1888: alanine racemase [K01775; EC 5.1.1.1]
NMBB_0457: UDP-MurNAc-pentapeptide synthetase [K01929; EC 6.3.2.10]
NMBB_0459: phospho-N-acetylmuramoyl-pentapeptide-transferase [K01000; EC 2.7.8.13]
murG (NMBB_0463): UDP-N-acetylglucosamine--N-acetylmuramyl-(pentapeptide) pyrophosphoryl-undecaprenol N-acetylglucosamine transferase [K02563; EC 2.4.1.227]
